Purine synthesis in Escherichia coli KTE162
Subsystem of AGORA2 Escherichia coli KTE162, a genome-scale metabolic model of Escherichia coli KTE162, version 2.01. It holds 13 reactions and 13 genes.

1. adenylsuccinate lyase (ADSL1r), EC 4.3.2.2
   N6-(1,2-Dicarboxyethyl)-AMP <-> AMP + Fumarate  (cytosol)
   Genes: (WP_000423736.1 or A31I_RS16375) or (WP_000423736.1 or A31I_RS16375)

2. adenylosuccinate lyase (ADSL2r), EC 4.3.2.2
   (S)-2-[5-Amino-1-(5-phospho-D-ribosyl)imidazole-4-carboxamido]succinate <-> 5-Amino-1-(5-Phospho-D-ribosyl)imidazole-4-carboxamide + Fumarate  (cytosol)
   Genes: (A31I_RS16375 or WP_000423736.1) or (A31I_RS16375 or WP_000423736.1)

3. Phosphoribosylaminoimidazolecarboxamide Formyltransferase (AICART), EC 2.1.2.3
   10-Formyltetrahydrofolate + 5-Amino-1-(5-Phospho-D-ribosyl)imidazole-4-carboxamide <-> 5-Formamido-1-(5-phospho-D-ribosyl)imidazole-4-carboxamide + 5,6,7,8-Tetrahydrofolate  (cytosol)
   Genes: 1182734.3.4530_12.peg

4. IMP Cyclohydrolase (IMPC), EC 2.1.2.3, 3.5.4.10
   H2O + IMP <-> 5-Formamido-1-(5-phospho-D-ribosyl)imidazole-4-carboxamide  (cytosol)
   Genes: 1182734.3.4530_12.peg

5. Glutamine Phosphoribosyldiphosphate Amidotransferase (GLUPRT), EC 2.4.2.14
   L-glutamine + H2O + 5-Phospho-alpha-D-ribose 1-diphosphate -> L-glutamate + Diphosphate + 5-Phospho-beta-D-ribosylamine  (cytosol)
   Genes: 1182734.3.2730.peg

6. phosphoribosylglycinamide synthetase (PRAGS), EC 6.3.4.13
   ATP + Glycine + 5-Phospho-beta-D-ribosylamine -> ADP + N1-(5-Phospho-D-ribosyl)glycinamide + H+ + phosphate  (cytosol)
   Genes: 1182734.3.4529.peg

7. phosphoribosylglycinamide formyltransferase, irreversible (GARFTi), EC 2.1.2.2
   10-Formyltetrahydrofolate + N1-(5-Phospho-D-ribosyl)glycinamide -> N2-Formyl-N1-(5-phospho-D-ribosyl)glycinamide + H+ + 5,6,7,8-Tetrahydrofolate  (cytosol)
   Genes: 1182734.3.2881_3.peg

8. Phosphoribosylformylglycinamidine Synthase (PRFGS), EC 6.3.5.3
   ATP + N2-Formyl-N1-(5-phospho-D-ribosyl)glycinamide + L-glutamine + H2O -> ADP + 2-(Formamido)-N1-(5-phospho-D-ribosyl)acetamidine + L-glutamate + H+ + phosphate  (cytosol)
   Genes: 1182734.3.2937_5_6.peg or 1182734.3.2937_5_6.peg

9. phosphoribosylaminoimidazole synthase (PRAIS), EC 6.3.3.1
   ATP + 2-(Formamido)-N1-(5-phospho-D-ribosyl)acetamidine -> ADP + 5-amino-1-(5-phospho-D-ribosyl)imidazole + 2 H+ + phosphate  (cytosol)
   Genes: 1182734.3.2880_8.peg

10. Phosphoribosylaminoimidazole carboxylase (AIRC4), EC 4.1.1.21
   5-amino-1-(5-phospho-D-ribosyl)imidazole + ATP + Bicarbonate -> 5-amino-1-(5-phospho-D-ribosyl)imidazole-4-carboxylate + ADP + H+ + phosphate  (cytosol)
   Genes: 1182734.3.793_9.peg

11. phosphoribosylaminoimidazolesuccinocarboxamide synthase (PRASCSi), EC 6.3.2.6
   5-amino-1-(5-phospho-D-ribosyl)imidazole-4-carboxylate + L-aspartate + ATP -> (S)-2-[5-Amino-1-(5-phospho-D-ribosyl)imidazole-4-carboxamido]succinate + ADP + H+ + phosphate  (cytosol)
   Genes: 1182734.3.2868_10.peg

12. GAR transformylase-T (GART), EC 2.1.2.-
   ATP + Formate + N1-(5-Phospho-D-ribosyl)glycinamide -> ADP + N2-Formyl-N1-(5-phospho-D-ribosyl)glycinamide + H+ + phosphate  (cytosol)
   Genes: A31I_RS13155 or WP_000173466.1

13. Insosine Kinase (INSK), EC 2.7.1.73
   ATP + Inosine -> ADP + H+ + IMP  (cytosol)
   Genes: A31I_RS19680